One subsystem of Lactobacillus delbrueckii subsp. lactis CRL581 (Tjmoutinho/Lactobacillus), a genome-scale metabolic model of Lactobacillus delbrueckii subsp. lactis CRL581: 6 reactions and 7 genes.
The model file names no subsystems; reactions are grouped by the subsystem or pathway that their identifiers have in BiGG, VMH, KEGG or MetaCyc, so a group may be only a fragment of its pathway.

reaction | equation | compartment | EC | gene rule | PMID
dTTP:alpha-D-glucose-1-phosphate thymidylyltransferase | Glucose-1-phosphate + TTP <-> PPi + dTDPglucose | cytosol | 2.7.7.24 | 1269760_._3_._peg_._740 | -
dTDPglucose 4,6-hydro-lyase | dTDPglucose -> H2O + dTDP-4-oxo-6-deoxy-D-glucose | cytosol | 4.2.1.46 | 1269760_._3_._peg_._739 | -
dTDP-4-dehydro-6-deoxy-D-glucose 3,5-epimerase | dTDP-4-oxo-6-deoxy-D-glucose <-> dTDP-4-oxo-L-rhamnose | cytosol | 5.1.3.13 | 1269760_._3_._peg_._741 | -
dTDP-6-deoxy-L-mannose:NADP+ 4-oxidoreductase | NADP + dTDP-rhamnose <-> NADPH + H+ + dTDP-4-oxo-L-rhamnose | cytosol | 1.1.1.133 | 1269760_._3_._peg_._742 or 1269760_._3_._peg_._742 | -
ATP:streptomycin 6-phosphotransferase | ATP + Streptomycin <-> ADP + Streptomycin 6-phosphate | cytosol | 2.7.1.72 | 1269760_._3_._peg_._545 or 1269760_._3_._peg_._546 | -
ATP:D-glucose 6-phosphotransferase | ATP + D-Glucose <-> ADP + H+ + D-glucose-6-phosphate | cytosol | 2.7.1.1, 2.7.1.2 | 1269760_._3_._peg_._420 | -

Genes: 1269760_._3_._peg_._741, 1269760_._3_._peg_._739, 1269760_._3_._peg_._740, 1269760_._3_._peg_._545, 1269760_._3_._peg_._546, 1269760_._3_._peg_._420, 1269760_._3_._peg_._742

Subsystem: Streptomycin biosynthesis